# Selenocompound metabolism - Streptococcus pyogenes STAB901 (serotype M44)
KEGG pathway spyo00450
Organism: Streptococcus pyogenes STAB901 (serotype M44) (Prokaryotes > Bacteria > Bacilli > Streptococcus)
Projected from a reference pathway through KEGG orthologs, so not all of it need apply to this organism.
Class: Metabolism > Metabolism of other amino acids

Reactions
- L-Selenocysteine => L-Alanine + Hydrogen selenide. L-Selenocysteine + Reduced acceptor <=> Hydrogen selenide + L-Alanine + Acceptor (R03599, EC 4.4.1.16). Catalysed by cysteine desulfurase / selenocysteine lyase: STAB901_01460.
- L-Selenomethionine => Selenomethionyl-tRNA(Met). ATP + L-Selenomethionine + tRNA(Met) <=> AMP + Diphosphate + Selenomethionyl-tRNA(Met) (R04773, EC 6.1.1.10). Catalysed by methionyl-tRNA synthetase: STAB901_01960.
- Selenite => Hydrogen selenide. Hydrogen selenide + 3 NADP+ + 3 H2O <=> Selenite + 3 NADPH + 5 H+ (R03596, EC 1.8.1.9). Catalysed by thioredoxin reductase (NADPH): STAB901_06835.
- Methylselenic acid => Methaneselenol. 2 NADPH + 2 H+ + Methylselenic acid <=> 2 NADP+ + 2 H2O + Methaneselenol (R09372, EC 1.8.1.9). Catalysed by thioredoxin reductase (NADPH): STAB901_06835.
